# De Novo Triacylglycerol Biosynthesis TG(8:0/a-21:0/i-16:0) (SMP0037480, PW038383)

Organism: Homo sapiens
Category: Metabolic

## Summary
A triglyceride (TG, triacylglycerol, TAG, or triacylglyceride) is an ester derived from glycerol and three fatty acids. Triglycerides are the main constituents of body fat in humans and other animals, as well as vegetable fat. They are also present in the blood to enable the bidirectional transference of adipose fat and blood glucose from the liver, and are a major component of human skin oils. (Wikipedia) De novo biosynthesis of triglycerides is also known as the phosphatidic acid pathway, and it is mainly associated with the liver and adipose tissue. All membrane-localized enzymes are coloured dark green in the image. First, dihydroxyacetone phosphate (or glycerone phosphate) from glycolysis is used by the cytosolic enzyme glycerol-3-phosphate dehydrogenase [NAD(+)] to synthesize sn-glycerol 3-phosphate. Second, the mitochondrial outer membrane enzyme glycerol-3-phosphate acyltransferase esterifies an acyl-group to the sn-1 position of sn-glycerol 3-phosphate to form 1-acyl-sn-glycerol 3-phosphate (lysophosphatidic acid or LPA). The next three steps are localized to the endoplasmic reticulum membrane. The enzyme 1-acyl-sn-glycerol-3-phosphate acyltransferase converts LPA into phosphatidic acid (1,2-diacyl-sn-glycerol 3-phosphate) by esterifying an acyl-group to the sn-2 position of the glycerol backbone. Next, magnesium-dependent phosphatidate phosphatase catalyzes the conversion of phosphatidic acid into diacylglycerol. Last, the enzyme diacylglycerol O-acyltransferase synthesizes triacylglycerol from diacylglycerol and a fatty acyl-CoA.

## Reactions
1. NADH + Dihydroxyacetone phosphate + Hydrogen Ion => NAD + Glycerol 3-phosphate; catalysed by Glycerol-3-phosphate dehydrogenase [NAD(+)], cytoplasmic (GPD1)
2. Octanoyl-CoA + Glycerol 3-phosphate => Coenzyme A + LPA(8:0/0:0); catalysed by Glycerol-3-phosphate acyltransferase 1, mitochondrial (GPAM)
3. LPA(8:0/0:0) + Anteisoheneicosanoyl-CoA => Coenzyme A + PA(8:0/a-21:0); catalysed by 1-acyl-sn-glycerol-3-phosphate acyltransferase alpha (AGPAT1)
4. Water + PA(8:0/a-21:0) => DG(8:0/a-21:0/0:0) + Phosphate; catalysed by Phosphatidate phosphatase LPIN1 (LPIN1)
5. Isohexadecanoyl-CoA + DG(8:0/a-21:0/0:0) => Coenzyme A + TG(8:0/a-21:0/i-16:0); catalysed by Diacylglycerol O-acyltransferase 1 (DGAT1)

## Linked pathways
Glycolysis via Dihydroxyacetone phosphate

## Proteins
Glycerol-3-phosphate acyltransferase 1, mitochondrial (GPAM, Q9HCL2); Glycerol-3-phosphate dehydrogenase [NAD(+)], cytoplasmic (GPD1, P21695); 1-acyl-sn-glycerol-3-phosphate acyltransferase alpha (AGPAT1, Q99943); Diacylglycerol O-acyltransferase 1 (DGAT1, O75907); Phosphatidate phosphatase LPIN1 (LPIN1, Q14693)

## Metabolites
Anteisoheneicosanoyl-CoA; Coenzyme A; DG(8:0/a-21:0/0:0); Dihydroxyacetone phosphate; Glycerol 3-phosphate; Hydrogen Ion; Isohexadecanoyl-CoA; LPA(8:0/0:0); NAD; NADH; Octanoyl-CoA; PA(8:0/a-21:0); Phosphate; TG(8:0/a-21:0/i-16:0); Water

## References
PMID 18238778, PMID 21873652, PMID 16214399, PMID 8944226, PMID 24549054, PMID 7772607, PMID 14702039, PMID 17974005